Folate biosynthesis in Candidatus Methanomethylophilus alvus Mx1201
Subsystem of Path2Models BMID000000142316, a genome-scale metabolic model of Candidatus Methanomethylophilus alvus Mx1201. It holds 10 reactions and 6 genes.
The model assigns no subsystems; reactions are grouped by the KEGG pathway of their KEGG reaction, so a group may be only a fragment of its pathway. Arrows are two-way because the pipeline did not curate directions.

- chorismate(2-) + L-glutamine zwitterion ⇌ 4-amino-4-deoxychorismate(1-) + L-glutamate in the intracellular. chorismate:L-glutamine aminotransferase (EC 2.6.1.85), encoded by MMALV_RS03125 [MMALV_06370].
- Tetrahydrofolyl-[Glu](n) + ATP + L-glutamate ⇌ Tetrahydrofolyl-[Glu](n) + ADP + phosphate in the intracellular. Tetrahydrofolyl-[Glu](n):L-glutamate gamma-ligase (ADP-forming) (EC 6.3.2.17), encoded by MMALV_RS05655 [MMALV_11520].
- ATP + (6S)-5,6,7,8-tetrahydrofolate + L-glutamate ⇌ a tetrahydrofolate-glutamate + ADP + phosphate in the intracellular. Tetrahydrofolate:L-glutamate gamma-ligase (ADP-forming) (EC 6.3.2.17), encoded by MMALV_RS05655 [MMALV_11520].
- H(+) + dihydrofolate(2-) + ADP + phosphate ⇌ ATP + L-glutamate + 7,8-dihydropteroate in the intracellular. 7,8-dihydropteroate:L-glutamate ligase (ADP-forming) (EC 6.3.2.12, 6.3.2.17), encoded by MMALV_RS05655 [MMALV_11520].
- 2-Amino-4-hydroxy-6-hydroxymethyl-7,8-dihydropteridine diphosphate + 4-aminobenzoate ⇌ diphosphate(3-) + 7,8-dihydropteroate in the intracellular. 2-amino-4-hydroxy-6-hydroxymethyl-7,8-dihydropteridine-diphosphate:4-aminobenzoate 2-amino-4-hydroxydihydropteridine-6-methenyltransferase (EC 2.5.1.15), encoded by folP [MMALV_14880].
- H2O + 7,8-dihydropteroate ⇌ 4-aminobenzoate + 2-amino-6-(hydroxymethyl)-7,8-dihydropteridin-4-ol in the intracellular. 2-amino-4-hydroxy-6-hydroxymethyl-7,8-dihydropteridine:4-aminobenzoate 2-amino-4-hydroxydihydropteridine-6-methenyltransferase (EC 2.5.1.15), encoded by folP [MMALV_14880].
- H(+) + H2O + 7-cyano-7-deazaguanine + ADP + phosphate ⇌ NH4(+) + ATP + 7-carboxy-7-deazaguanine in the intracellular. 7-carboxy-7-carbaguanine:ammonia ligase (ADP-forming) (EC 6.3.4.20), encoded by queC [MMALV_03740].
- H(+) + 6-carboxy-5,6,7,8-tetrahydropterin ⇌ NH4(+) + 7-carboxy-7-deazaguanine in the intracellular. 6-carboxy-5,6,7,8-tetrahydropterin ammonia-lyase (EC 4.3.99.3), encoded by MMALV_RS01840 [MMALV_03750].
- H(+) + triphosphate(4-) + 6-pyruvoyl-5,6,7,8-tetrahydropterin ⇌ H(+) + 7,8-dihydroneopterin 3'-triphosphate(4-) in the intracellular. 2-amino-4-hydroxy-6-(erythro-1,2,3-trihydroxypropyl) dihydropteridine triphosphate lyase (EC 4.2.3.12), encoded by MMALV_RS01830 [MMALV_03730].
- H(+) + H2O + 7,8-dihydroneopterin 3'-triphosphate(4-) ⇌ 2 H(+) + 6-carboxy-5,6,7,8-tetrahydropterin + triphosphate(4-) + acetaldehyde in the intracellular. 7,8-dihydroneopterin 3'-triphosphate acetaldehyde-lyase (6-carboxy-5,6,7,8-tetrahydropterin and triphosphate-forming) (EC 4.1.2.50), encoded by MMALV_RS01830 [MMALV_03730].